One subsystem of iYL1228 strain model KP12771, a genome-scale metabolic model of Klebsiella pneumoniae strain KP12771: 6 reactions and 4 genes.

1. 4-(2-Aminoethyl)-1,2-benzenediol:oxygen oxidoreductase(deaminating)(flavin-containing), EC 1.4.3.21, 1.4.3.4, 1.4.9.2
   Dopamine + H2O + O2 -> 3,4-Dihydroxyphenylacetaldehyde + Hydrogen peroxide + Ammonium  (periplasm)
   Genes: tynA

2. NADH:flavorubredoxin oxidoreductase, EC 1.7.1.14
   H+ + NADH + 2 Nitric oxide -> H2O + Nitrous oxide + NAD+  (cytosol)
   Genes: norV and ygbD

3. Nitric oxide dioxygenase, EC 1.14.12.17
   NADH + 2 Nitric oxide + 2 O2 -> H+ + NAD+ + 2 Nitrate  (cytosol)
   Genes: hmpA

4. Nitric oxide dioxygenase, EC 1.14.12.17
   NADPH + 2 Nitric oxide + 2 O2 -> H+ + NADP+ + 2 Nitrate  (cytosol)
   Genes: hmpA

5. Phenethylamine oxidase, EC 1.4.3.21, 1.4.3.22, 1.4.3.4
   H2O + O2 + Phenethylamine -> Hydrogen peroxide + Ammonium + Phenylacetaldehyde  (periplasm)
   Genes: tynA

6. Tyramine:oxygen oxidoreductase(deaminating)(flavin-containing) (periplasm), EC 1.4.3.21, 1.4.3.22, 1.4.3.4
   H2O + O2 + Tyramine -> 4-Hydroxyphenylacetaldehyde + Hydrogen peroxide + Ammonium  (periplasm)
   Genes: tynA

Subsystem: Nitrogen Metabolism